Pentose phosphate pathway, Purine metabolism in an organism or community that the file does not name
Subsystem of Automatically generated from KEGG database (eljungqvist/eciGEL), a genome-scale metabolic model of an organism or community that the file does not name. It holds 9 reactions and 5 genes.

reaction | equation | compartment | EC | gene rule | PMID
R01049: ATP:D-ribose-5-phosphate diphosphotransferase | ATP + D-Ribose 5-phosphate + 0.196105 prot_AKU26792.1 => AMP + H+ + 5-Phospho-alpha-D-ribose 1-diphosphate | cytosol | 2.7.6.1 | IB49_10425 | -
R01057_EXP_1: D-Ribose 1,5-phosphomutase | alpha-D-Ribose 1-phosphate + 0.051444 prot_AKU27202.1 => D-Ribose 5-phosphate | cytosol | 5.4.2.2, 5.4.2.7 | IB49_13260 | -
R01057_REV_EXP_1: D-Ribose 1,5-phosphomutase (reversible) | D-Ribose 5-phosphate + 12.9343 prot_AKU27202.1 => alpha-D-Ribose 1-phosphate | cytosol | 5.4.2.2, 5.4.2.7 | IB49_13260 | -
R01057_EXP_2: D-Ribose 1,5-phosphomutase | alpha-D-Ribose 1-phosphate + 4.99886 prot_AKU25655.1 => D-Ribose 5-phosphate | cytosol | 5.4.2.2, 5.4.2.7 | IB49_03370 | -
R01057_REV_EXP_2: D-Ribose 1,5-phosphomutase (reversible) | D-Ribose 5-phosphate + 6.0159 prot_AKU25655.1 => alpha-D-Ribose 1-phosphate | cytosol | 5.4.2.2, 5.4.2.7 | IB49_03370 | -
R01057_EXP_3: D-Ribose 1,5-phosphomutase | alpha-D-Ribose 1-phosphate + 0.0270956 prot_AKU27061.1 => D-Ribose 5-phosphate | cytosol | 5.4.2.2, 5.4.2.7 | IB49_12195 | -
R01057_REV_EXP_3: D-Ribose 1,5-phosphomutase (reversible) | D-Ribose 5-phosphate + 1.60993 prot_AKU27061.1 => alpha-D-Ribose 1-phosphate | cytosol | 5.4.2.2, 5.4.2.7 | IB49_12195 | -
R01057_EXP_4: D-Ribose 1,5-phosphomutase | alpha-D-Ribose 1-phosphate + 0.872726 prot_AKU26569.1 => D-Ribose 5-phosphate | cytosol | 5.4.2.2, 5.4.2.7 | IB49_09085 | -
R01057_REV_EXP_4: D-Ribose 1,5-phosphomutase (reversible) | D-Ribose 5-phosphate + 0.000920649 prot_AKU26569.1 => alpha-D-Ribose 1-phosphate | cytosol | 5.4.2.2, 5.4.2.7 | IB49_09085 | -